Cardiolipin Biosynthesis CL(a-13:0/i-18:0/i-15:0/i-20:0) (SMP0047365, PW048271)

Organism: Homo sapiens
Category: Disease

Description:
Cardiolipin (CL) is an important component of the inner mitochondrial membrane where it constitutes about 20% of the total lipid composition. It is essential for the optimal function of numerous enzymes that are involved in mitochondrial energy metabolism. (Wikipedia) Cardiolipin biosynthesis occurs mainly in the mitochondria, but there also exists an alternative synthesis route for CDP-diacylglycerol that takes place in the endoplasmic reticulum. This second route may supplement this pathway. All membrane-localized enzymes are coloured dark green in the image. First, dihydroxyacetone phosphate (or glycerone phosphate) from glycolysis is used by the cytosolic enzyme glycerol-3-phosphate dehydrogenase [NAD(+)] to synthesize sn-glycerol 3-phosphate. Second, the mitochondrial outer membrane enzyme glycerol-3-phosphate acyltransferase esterifies an acyl-group to the sn-1 position of sn-glycerol 3-phosphate to form 1-acyl-sn-glycerol 3-phosphate (lysophosphatidic acid or LPA). Third, the enzyme 1-acyl-sn-glycerol-3-phosphate acyltransferase converts LPA into phosphatidic acid (PA or 1,2-diacyl-sn-glycerol 3-phosphate) by esterifying an acyl-group to the sn-2 position of the glycerol backbone. PA is then transferred to the inner mitochondrial membrane to continue cardiolipin synthesis. Fourth, magnesium-dependent phosphatidate cytidylyltransferase catalyzes the conversion of PA into CDP-diacylglycerol. Fifth, CDP-diacylglycerol--glycerol-3-phosphate 3-phosphatidyltransferase synthesizes phosphatidylglycerophosphate (PGP). Sixth, phosphatidylglycerophosphatase and protein-tyrosine phosphatase dephosphorylates PGP to form phosphatidylglycerol (PG). Last, cardiolipin synthase catalyzes the synthesis of cardiolipin by transferring a phosphatidyl group from a second CDP-diacylglycerol to PG. It requires a divalent metal cation cofactor. Newly synthesized cardiolipins undergo remodeling, a process carried out by the enzyme tafazzin. A mutated tafazzin gene disrupts this post-synthetic remodeling and causes Barth syndrome (BTHS), an X-linked human disease (PMID: 16973164). BTHS patients seem to lack acyl specificity and consequently, many potential cardiolipin species can exist (PMID: 16226238).

Steps:
1. NADH + Dihydroxyacetone phosphate + Hydrogen Ion => NAD + Glycerol 3-phosphate; enzyme: Glycerol-3-phosphate dehydrogenase [NAD(+)], cytoplasmic (GPD1)
2. Anteisotridecanoyl-CoA + Glycerol 3-phosphate => Coenzyme A + LPA(a-13:0/0:0); enzyme: Glycerol-3-phosphate acyltransferase 1, mitochondrial (GPAM)
3. Isooctadecanoyl-CoA + LPA(a-13:0/0:0) => Coenzyme A + PA(a-13:0/i-18:0); enzyme: 1-acyl-sn-glycerol-3-phosphate acyltransferase epsilon (AGPAT5)
4. Cytidine triphosphate + PA(a-13:0/i-18:0) => CDP-DG(a-13:0/i-18:0) + Pyrophosphate; enzyme: Phosphatidate cytidylyltransferase 2 (CDS2); EC 2.7.7.41
5. CDP-DG(a-13:0/i-18:0) + Glycerol 3-phosphate => Cytidine monophosphate + PGP(a-13:0/i-18:0); enzyme: CDP-diacylglycerol--glycerol-3-phosphate 3-phosphatidyltransferase, mitochondrial (PGS1); EC 2.7.8.5
6. Water + PGP(a-13:0/i-18:0) => PG(a-13:0/i-18:0) + Phosphate; enzyme: Phosphatidylglycerophosphatase and protein-tyrosine phosphatase 1 (PTPMT1)
7. PG(a-13:0/i-18:0) + CDP-DG(i-15:0/i-20:0) => Cytidine monophosphate + CL(a-13:0/i-18:0/i-15:0/i-20:0); enzyme: Cardiolipin synthase (CRLS1)

Linked pathways:
Glycolysis via Dihydroxyacetone phosphate

Proteins:
Phosphatidate cytidylyltransferase 2 (CDS2, O95674); Cardiolipin synthase (CRLS1, Q9UJA2); CDP-diacylglycerol--glycerol-3-phosphate 3-phosphatidyltransferase, mitochondrial (PGS1, Q32NB8); Glycerol-3-phosphate acyltransferase 1, mitochondrial (GPAM, Q9HCL2); Glycerol-3-phosphate dehydrogenase [NAD(+)], cytoplasmic (GPD1, P21695); Phosphatidylglycerophosphatase and protein-tyrosine phosphatase 1 (PTPMT1, Q8WUK0); 1-acyl-sn-glycerol-3-phosphate acyltransferase epsilon (AGPAT5, Q9NUQ2)

Metabolites:
Anteisotridecanoyl-CoA; CDP-DG(a-13:0/i-18:0); CDP-DG(i-15:0/i-20:0); CL(a-13:0/i-18:0/i-15:0/i-20:0); Coenzyme A; Cytidine monophosphate; Cytidine triphosphate; Dihydroxyacetone phosphate; Glycerol 3-phosphate; Hydrogen Ion; Isooctadecanoyl-CoA; LPA(a-13:0/0:0); NAD; NADH; PA(a-13:0/i-18:0); PG(a-13:0/i-18:0); PGP(a-13:0/i-18:0); Phosphate; Pyrophosphate; Water

References:
PMID 16678169, PMID 21173190, PMID 22409430, PMID 18238778, PMID 16460752, PMID 24549054, PMID 7772607, PMID 14702039, PMID 17974005